met_ana (SBRG/MetPath): Transport, Outer Membrane Porin (part 1 of 2)
Organism: Escherichia coli str. K-12 substr. MG1655
270 reactions and 7 genes.

- (R)-Propane-1,2-diol [extracellular space] ⇌ (R)-Propane-1,2-diol [periplasm]. (R)-Propane-1,2-diol transport via diffusion (extracellular to periplasm), encoded by phoE or ompF or ompN or ompC.
- (S)-Propane-1,2-diol [extracellular space] ⇌ (S)-Propane-1,2-diol [periplasm]. (S)-Propane-1,2-diol transport via diffusion (extracellular to periplasm), encoded by phoE or ompF or ompN or ompC.
- 2',3'-Cyclic AMP [extracellular space] ⇌ 2',3'-Cyclic AMP [periplasm]. 23cAMP transport via diffusion (extracellular to periplasm), encoded by phoE or ompF or ompN or ompC.
- 2',3'-Cyclic CMP [extracellular space] ⇌ 2',3'-Cyclic CMP [periplasm]. 23cCMP transport via diffusion (extracellular to periplasm), encoded by phoE or ompF or ompN or ompC.
- 2',3'-Cyclic GMP [extracellular space] ⇌ 2',3'-Cyclic GMP [periplasm]. 23cGMP transport via diffusion (extracellular to periplasm), encoded by phoE or ompF or ompN or ompC.
- 2',3'-Cyclic UMP [extracellular space] ⇌ 2',3'-Cyclic UMP [periplasm]. 23cUMP transport via diffusion (extracellular to periplasm), encoded by phoE or ompF or ompN or ompC.
- 2,3-diaminopropionate [extracellular space] ⇌ 2,3-diaminopropionate [periplasm]. 2,3-diaminopropionate transport via diffusion, encoded by phoE or ompF or ompN or ompC.
- Meso-2,6-Diaminoheptanedioate [extracellular space] ⇌ Meso-2,6-Diaminoheptanedioate [periplasm]. Meso-2,6-Diaminoheptanedioate transport via diffusion (extracellular to periplasm), encoded by phoE or ompF or ompN or ompC.
- 3,4-Dihydroxyphenylacetaldehyde [extracellular space] ⇌ 3,4-Dihydroxyphenylacetaldehyde [periplasm]. Dihydroxyphenylacetaldehyde transport via diffusion (extracellular to periplasm), encoded by phoE or ompF or ompN or ompC.
- 3'-AMP [extracellular space] ⇌ 3'-AMP [periplasm]. 3AMP transport via diffusion (extracellular to periplasm), encoded by phoE or ompF or ompN or ompC.
- 3'-cmp [extracellular space] ⇌ 3'-cmp [periplasm]. 3CMP transport via diffusion (extracellular to periplasm), encoded by phoE or ompF or ompN or ompC.
- 3'-GMP [extracellular space] ⇌ 3'-GMP [periplasm]. 3GMP transport via diffusion (extracellular to periplasm), encoded by ompF or ompN or ompC or phoE.
- 3-Hydroxypropanoate [extracellular space] ⇌ 3-Hydroxypropanoate [periplasm]. 3-hydroxypropionate transport via diffusion (extracellular to periplasm), encoded by ompN or ompF or ompC or phoE.
- L-alanine-D-glutamate-meso-2,6-diaminoheptanedioate [extracellular space] ⇌ L-alanine-D-glutamate-meso-2,6-diaminoheptanedioate [periplasm]. LalaDgluMdap (tripeptide) transport via diffusion (extracellular to periplasm), encoded by phoE or ompF or ompN or ompC.
- 3'-UMP [extracellular space] ⇌ 3'-UMP [periplasm]. 3UMP transport via diffusion (extracellular to periplasm), encoded by phoE or ompF or ompN or ompC.
- 4-Hydroxyphenylacetaldehyde [extracellular space] ⇌ 4-Hydroxyphenylacetaldehyde [periplasm]. 4-hydroxyphenylacetaldehyde transport via diffusion (extracellular to periplasm), encoded by phoE or ompF or ompN or ompC.
- L-alanine-D-glutamate-meso-2,6-diaminoheptanedioate-D-alanine [extracellular space] ⇌ L-alanine-D-glutamate-meso-2,6-diaminoheptanedioate-D-alanine [periplasm]. LalaDgluMdapDala (pentapeptide) transport via diffusion (extracellular to periplasm), encoded by phoE or ompF or ompN or ompC.
- 5-Dehydro-D-gluconate [extracellular space] ⇌ 5-Dehydro-D-gluconate [periplasm]. 5-Dehydro-D-gluconate transport via diffusion (extracellular to periplasm), encoded by phoE or ompF or ompC or ompN.
- 5-Methylthio-D-ribose [extracellular space] ⇌ 5-Methylthio-D-ribose [periplasm]. 5-Methylthio-D-ribose transport via proton diffusion (extracellular to periplasm), encoded by ompN or ompF or ompC or phoE.
- 4-Aminobutanoate [extracellular space] ⇌ 4-Aminobutanoate [periplasm]. 4-aminobutyrate transport via diffusion (extracellular to periplasm), encoded by phoE or ompF or ompN or ompC.
- Acetoacetate [extracellular space] ⇌ Acetoacetate [periplasm]. Acetoacetate transport via diffusion (extracellular to periplasm), encoded by phoE or ompF or ompN or ompC.
- Acetaldehyde [extracellular space] ⇌ Acetaldehyde [periplasm]. Acetaldehyde transport via diffusion (extracellular to periplasm), encoded by phoE or ompF or ompN or ompC.
- N-Acetyl-D-galactosamine 1-phosphate [extracellular space] ⇌ N-Acetyl-D-galactosamine 1-phosphate [periplasm]. N-acetyl-D-galactosamine 1-phosphate transport via diffusion (extracellular to periplasm), encoded by phoE or ompF or ompN or ompC.
- N-Acetyl-D-galactosamine [extracellular space] ⇌ N-Acetyl-D-galactosamine [periplasm]. N-acetyl-D-galactosamine transport via diffusion (extracellular to periplasm), encoded by phoE or ompF or ompN or ompC.
- N-Acetyl-D-glucosamine 1-phosphate [extracellular space] ⇌ N-Acetyl-D-glucosamine 1-phosphate [periplasm]. N-acetyl-D-glucosamine 1-phosphate transport via diffusion (extracellular to periplasm), encoded by phoE or ompF or ompN or ompC.
- N-Acetyl-D-glucosamine [extracellular space] ⇌ N-Acetyl-D-glucosamine [periplasm]. N-Acetyl-D-glucosamine transport via diffusion (extracellular to periplasm), encoded by phoE or ompF or ompN or ompC.
- N-Acetyl-D-mannosamine [extracellular space] ⇌ N-Acetyl-D-mannosamine [periplasm]. N-acetyl-D-mannosamine transport via diffusion (extracellular to periplasm), encoded by phoE or ompF or ompN or ompC.
- N-Acetylmuramate [extracellular space] → N-Acetylmuramate [periplasm]. N-acetylmuramate transport via diffusion (extracellular to periplasm), encoded by phoE or ompF or ompN or ompC.
- O-Acetyl-L-serine [extracellular space] ⇌ O-Acetyl-L-serine [periplasm]. O-Acetyl-L-serine transport via diffusion (extracellular to periplasm), encoded by ompN or ompC or phoE or ompF.
- Acetate [extracellular space] ⇌ Acetate [periplasm]. Acetate transport via diffusion (extracellular to periplasm), encoded by phoE or ompF or ompN or ompC.
- Adenine [extracellular space] ⇌ Adenine [periplasm]. Adenine transport via diffusion (extracellular to periplasm), encoded by phoE or ompF or ompN or ompC.
- Agmatine [extracellular space] ⇌ Agmatine [periplasm]. Agmatine transport via diffusion (extracellular to periplasm), encoded by phoE or ompF or ompN or ompC.
- 2-Oxoglutarate [extracellular space] ⇌ 2-Oxoglutarate [periplasm]. Alpha-ketoglutarate transport via diffusion (extracellular to periplasm), encoded by phoE or ompF or ompN or ompC.
- D-Alanyl-D-alanine [extracellular space] ⇌ D-Alanyl-D-alanine [periplasm]. D-alanyl-D-alanine (DalaDala) transport via diffusion (extracellular to periplasm), encoded by phoE or ompF or ompN or ompC.
- L-Alanine [extracellular space] ⇌ L-Alanine [periplasm]. L-alanine transport via diffusion (extracellular to periplasm), encoded by phoE or ompF or ompN or ompC.
- Allantoin [extracellular space] ⇌ Allantoin [periplasm]. Allantoin transport via diffusion (extracellular to periplasm), encoded by phoE or ompF or ompN or ompC.
- D-Allose [extracellular space] ⇌ D-Allose [periplasm]. Allose transport via diffusion (extracellular to periplasm), encoded by phoE or ompF or ompN or ompC.
- AMP [extracellular space] ⇌ AMP [periplasm]. AMP transport via diffusion (extracellular to periplasm), encoded by ompC or ompF or ompN or phoE.
- N-Acetyl-D-glucosamine(anhydrous)N-Acetylmuramic acid [extracellular space] ⇌ N-Acetyl-D-glucosamine(anhydrous)N-Acetylmuramic acid [periplasm]. GlcNAc-anhMurNAc transport via diffusion (extracellular to periplasm), encoded by phoE or ompF or ompN or ompC.
- Arbutin [extracellular space] → Arbutin [periplasm]. Arbutin transport via diffusion (extracellular to periplasm), encoded by ompC or ompN or phoE or ompF.
- L-Arabinose [extracellular space] ⇌ L-Arabinose [periplasm]. L-arabinose transport via diffusion (extracellular to periplasm), encoded by phoE or ompF or ompN or ompC.
- L-Arginine [extracellular space] ⇌ L-Arginine [periplasm]. L-arginine transport via diffusion (extracellular to periplasm), encoded by phoE or ompF or ompN or ompC.
- L-Ascorbate [extracellular space] ⇌ L-Ascorbate [periplasm]. L-ascorbate transport via diffusion (extracellular to periplasm), encoded by phoE or ompF or ompN or ompC.
- L-Asparagine [extracellular space] ⇌ L-Asparagine [periplasm]. L-asparagine transport via diffusion (extracellular to periplasm), encoded by phoE or ompF or ompN or ompC.
- Arsenite [extracellular space] ⇌ Arsenite [periplasm]. Arsenite transport via diffusion (extracellular to periplasm), encoded by phoE or ompF or ompN or ompC.
- L-Aspartate [extracellular space] ⇌ L-Aspartate [periplasm]. L-aspartate transport via diffusion (extracellular to periplasm), encoded by phoE or ompF or ompN or ompC.
- Beta-Alanine [extracellular space] ⇌ Beta-Alanine [periplasm]. Beta-alanine transport via diffusion (extracellular to periplasm), encoded by phoE or ompF or ompN or ompC.
- Biotin [extracellular space] ⇌ Biotin [periplasm]. Biotin transport via diffusion (extracellular to periplasm), encoded by ompC or ompN or phoE or ompF.
- Butanesulfonate [extracellular space] ⇌ Butanesulfonate [periplasm]. Butanesulfonate transport via diffusion (extracellular to periplasm), encoded by phoE or ompF or ompN or ompC.
- Butyrate (n-C4:0) [extracellular space] ⇌ Butyrate (n-C4:0) [periplasm]. Butyrate transport via diffusion (extracellular to periplasm), encoded by phoE or ompF or ompN or ompC.
- Calcium [extracellular space] ⇌ Calcium [periplasm]. Calcium (Ca+2) transport via diffusion (extracellular to periplasm) (EC 3.6.3.8), encoded by phoE or ompF or ompN or ompC.
- Cadmium [extracellular space] ⇌ Cadmium [periplasm]. Cadmium (Cd+2) transport via diffusion (extracellular to periplasm), encoded by phoE or ompF or ompN or ompC.
- Cys-Gly [extracellular space] ⇌ Cys-Gly [periplasm]. L-Cysteinylglycine transport via diffusion (extracellular to periplasm), encoded by phoE or ompF or ompN or ompC.
- Choline [extracellular space] ⇌ Choline [periplasm]. Choline transport via diffusion (extracellular to periplasm), encoded by phoE or ompF or ompN or ompC.
- N,N'-diacetylchitobiose [extracellular space] ⇌ N,N'-diacetylchitobiose [periplasm]. Chitobiose transport via diffusion (extracellular to periplasm), encoded by ompC or ompF or ompN or phoE.
- Citrate [extracellular space] ⇌ Citrate [periplasm]. Citrate transport via diffusion (extracellular to periplasm), encoded by phoE or ompF or ompN or ompC.
- Chloride [extracellular space] ⇌ Chloride [periplasm]. Chloride (Cl-1) transport via diffusion (extracellular to periplasm), encoded by phoE or ompF or ompN or ompC.
- CMP [extracellular space] ⇌ CMP [periplasm]. CMP transport via diffusion (extracellular to periplasm), encoded by phoE or ompF or ompN or ompC.
- Chloramphenicol [extracellular space] ⇌ Chloramphenicol [periplasm]. Chloramphenicol transport via diffusion (extracellular to periplasm), encoded by ompN or ompC or ompF or phoE.
- CO2 [extracellular space] ⇌ CO2 [periplasm]. CO2 transport via diffusion (extracellular to periplasm), encoded by phoE or ompF or ompN or ompC.
- Co2+ [extracellular space] ⇌ Co2+ [periplasm]. Cobalt (Co+2) transport via diffusion (extracellular to periplasm), encoded by phoE or ompF or ompN or ompC.
- D-Carnitine [extracellular space] ⇌ D-Carnitine [periplasm]. D-carnitine transport via diffusion (extracellular to periplasm), encoded by ompN or ompC or ompF or phoE.
- L-Carnitine [extracellular space] ⇌ L-Carnitine [periplasm]. L-carnitine transport via diffusion (extracellular to periplasm), encoded by phoE or ompF or ompN or ompC.
- Cytosine [extracellular space] ⇌ Cytosine [periplasm]. Cytosine transport via diffusion (extracellular to periplasm), encoded by phoE or ompF or ompN or ompC.
- Cu2+ [extracellular space] ⇌ Cu2+ [periplasm]. Copper (Cu+2) transport via diffusion (extracellular to periplasm), encoded by ompC or phoE or ompF or ompN.
- Cu+ [extracellular space] ⇌ Cu+ [periplasm]. Copper (Cu+1) transport via diffusion (extracellular to periplasm), encoded by phoE or ompF or ompN or ompC.
- Hydrogen cyanide [extracellular space] ⇌ Hydrogen cyanide [periplasm]. Cyanide transport via diffusion (extracellular to periplasm), encoded by phoE or ompF or ompN or ompC.
- Cyanate [extracellular space] ⇌ Cyanate [periplasm]. Cyanate transport via diffusion (extracellular to periplasm), encoded by phoE or ompF or ompN or ompC.
- D-Cysteine [extracellular space] ⇌ D-Cysteine [periplasm]. D-cysteine transport via diffusion (extracellular to periplasm), encoded by phoE or ompF or ompN or ompC.
- L-Cysteine [extracellular space] ⇌ L-Cysteine [periplasm]. L-cysteine transport via diffusion (extracellular to periplasm), encoded by phoE or ompF or ompN or ompC.
- Cytidine [extracellular space] ⇌ Cytidine [periplasm]. Cytidine transport via diffusion (extracellular to periplasm), encoded by phoE or ompF or ompN or ompC.
- D-Lactate [extracellular space] ⇌ D-Lactate [periplasm]. D-lactate transport via diffusion (extracellular to periplasm), encoded by phoE or ompF or ompN or ompC.
- D-Alanine [extracellular space] ⇌ D-Alanine [periplasm]. D-Alanine transport via diffusion (extracellular to periplasm), encoded by phoE or ompF or ompN or ompC.
- DAMP [extracellular space] ⇌ DAMP [periplasm]. DAMP transport via diffusion (extracellular to periplasm), encoded by phoE or ompF or ompN or ompC.
- 1,5-Diaminopentane [extracellular space] ⇌ 1,5-Diaminopentane [periplasm]. 1,5-Diaminopentane transport via diffusion (extracellular to periplasm), encoded by phoE or ompF or ompN or ompC.
- Decanoate (n-C10:0) [extracellular space] ⇌ Decanoate (n-C10:0) [periplasm]. Decanoate transport via diffusion (extracellular to periplasm), encoded by phoE or ompF or ompN or ompC.
- DCMP [extracellular space] ⇌ DCMP [periplasm]. DCMP transport via diffusion (extracellular to periplasm), encoded by phoE or ompF or ompN or ompC.
- 2-Dehydro-3-deoxy-D-gluconate [extracellular space] ⇌ 2-Dehydro-3-deoxy-D-gluconate [periplasm]. 2-dehydro-3-deoxy-D-gluconate transport via diffusion (extracellular to periplasm), encoded by ompF or ompN or ompC or phoE.
- DGMP [extracellular space] ⇌ DGMP [periplasm]. DGMP transport via diffusion (extracellular to periplasm), encoded by phoE or ompF or ompN or ompC.
- Deoxyguanosine [extracellular space] ⇌ Deoxyguanosine [periplasm]. Deoxyguanosine transport via diffusion (extracellular to periplasm), encoded by phoE or ompF or ompN or ompC.
- Dihydroxyacetone [extracellular space] ⇌ Dihydroxyacetone [periplasm]. Dihydroxyacetone transport via diffusion (extracellular to periplasm), encoded by phoE or ompF or ompN or ompC.
- DIMP [extracellular space] ⇌ DIMP [periplasm]. DIMP transport via diffusion (extracellular to periplasm), encoded by phoE or ompF or ompN or ompC.
- Deoxyinosine [extracellular space] ⇌ Deoxyinosine [periplasm]. Deoxyinosine transport via diffusion (extracellular to periplasm), encoded by phoE or ompF or ompN or ompC.
- Dimethyl sulfoxide [extracellular space] ⇌ Dimethyl sulfoxide [periplasm]. Dimethyl sulfoxide transport via diffusion (extracellular to periplasm), encoded by phoE or ompF or ompN or ompC.
- Dimethyl sulfide [extracellular space] ⇌ Dimethyl sulfide [periplasm]. Dimethyl sulfide transport via diffusion (extracellular to periplasm), encoded by phoE or ompF or ompN or ompC.
- Dopamine [extracellular space] ⇌ Dopamine [periplasm]. Dopamine transport via diffusion (extracellular to periplasm), encoded by phoE or ompF or ompN or ompC.
- Doxorubicin [extracellular space] ⇌ Doxorubicin [periplasm]. Doxorubicin transport via diffusion (extracellular to periplasm), encoded by ompN or ompC or ompF or phoE.
- D-Serine [extracellular space] ⇌ D-Serine [periplasm]. D-serine transport via diffusion (extracellular to periplasm), encoded by phoE or ompF or ompN or ompC.
- DTMP [extracellular space] ⇌ DTMP [periplasm]. DTMP transport via diffusion (extracellular to periplasm), encoded by phoE or ompF or ompN or ompC.
- DUMP [extracellular space] ⇌ DUMP [periplasm]. DUMP transport via diffusion (extracellular to periplasm), encoded by phoE or ompF or ompN or ompC.
- Ethanolamine [extracellular space] ⇌ Ethanolamine [periplasm]. Ethanolamine transport via diffusion (extracellular), encoded by phoE or ompF or ompN or ompC.
- Ethanesulfonate [extracellular space] ⇌ Ethanesulfonate [periplasm]. Ethanesulfonate transport via diffusion (extracellular to periplasm), encoded by phoE or ompF or ompN or ompC.
- Ethanol [extracellular space] ⇌ Ethanol [periplasm]. Ethanol transport via diffusion (extracellular to periplasm), encoded by phoE or ompF or ompN or ompC.
- D-Fructose 6-phosphate [extracellular space] ⇌ D-Fructose 6-phosphate [periplasm]. Fructose 6-phosphate transport via diffusion (extracellular to periplasm), encoded by phoE or ompF or ompN or ompC.
- Formaldehyde [extracellular space] ⇌ Formaldehyde [periplasm]. Formaldehyde transport via diffusion (extracellular to periplasm), encoded by phoE or ompF or ompN or ompC.
- Fe2+ [extracellular space] ⇌ Fe2+ [periplasm]. Iron (II) transport via diffusion (extracellular to periplasm), encoded by phoE or ompF or ompN or ompC.
- Fe3+ [extracellular space] ⇌ Fe3+ [periplasm]. Iron (III) transport via diffusion (extracellular to periplasm), encoded by phoE or ompF or ompN or ompC.
- Formate [extracellular space] ⇌ Formate [periplasm]. Formate transport via diffusion (extracellular to periplasm), encoded by phoE or ompF or ompN or ompC.
- Fructoselysine [extracellular space] ⇌ Fructoselysine [periplasm]. Fructoselysine transporter via diffusion (extracellular), encoded by phoE or ompF or ompN or ompC.
- D-Fructuronate [extracellular space] ⇌ D-Fructuronate [periplasm]. D-fructuronate transport via diffusion (extracellular), encoded by phoE or ompF or ompN or ompC.
- D-Fructose [extracellular space] ⇌ D-Fructose [periplasm]. D-fructose transport via diffusion (extracellular to periplasm), encoded by phoE or ompF or ompN or ompC.
- L-Fucose [extracellular space] ⇌ L-Fucose [periplasm]. L-fucose transport via diffusion (extracellular to periplasm), encoded by phoE or ompF or ompN or ompC.
- Fumarate [extracellular space] ⇌ Fumarate [periplasm]. Fumarate transport via diffusion (extracellular to periplasm), encoded by phoE or ompF or ompN or ompC.
- Fusidic acid [extracellular space] ⇌ Fusidic acid [periplasm]. Fusidic acid transport via diffusion (extracellular to periplasm), encoded by ompN or ompC or ompF or phoE.
- D-Glucose 1-phosphate [extracellular space] ⇌ D-Glucose 1-phosphate [periplasm]. D-glucose 1-phosphate transport via diffusion, encoded by phoE or ompF or ompN or ompC.
- Sn-Glycero-3-phosphocholine [extracellular space] ⇌ Sn-Glycero-3-phosphocholine [periplasm]. Glycero-3-phosphocholine transport via diffusion (extracellular to periplasm), encoded by phoE or ompF or ompN or ompC.
- Sn-Glycero-3-phosphoethanolamine [extracellular space] ⇌ Sn-Glycero-3-phosphoethanolamine [periplasm]. Glycero-3-phosphoethanolamine transport via diffusion (extracellular to periplasm), encoded by ompF or ompN or ompC or phoE.
- Glycerophosphoglycerol [extracellular space] ⇌ Glycerophosphoglycerol [periplasm]. Glycerophoglycerol transport via diffusion (extracellular to periplasm), encoded by phoE or ompF or ompN or ompC.
- Sn-Glycero-3-phospho-1-inositol [extracellular space] ⇌ Sn-Glycero-3-phospho-1-inositol [periplasm]. Glycero-3-phospho-1-inositol transport via diffusion (extracellular to periplasm), encoded by phoE or ompF or ompN or ompC.
- Glycerophosphoserine [extracellular space] ⇌ Glycerophosphoserine [periplasm]. Glycerophosphserine transport via diffusion (extracellular to periplasm), encoded by phoE or ompF or ompN or ompC.
- D-Glucose 6-phosphate [extracellular space] ⇌ D-Glucose 6-phosphate [periplasm]. Glucose 6-phosphate transport via diffusion (extracellular to periplasm), encoded by phoE or ompF or ompN or ompC.
- Alpha-D-Galactose 1-phosphate [extracellular space] ⇌ Alpha-D-Galactose 1-phosphate [periplasm]. D-galactose 1-phosphate transport via diffusion (extracellular to periplasm), encoded by phoE or ompF or ompN or ompC.
- Beta D-Galactose [extracellular space] ⇌ Beta D-Galactose [periplasm]. Beta D-galactose transport via diffusion (extracellular to periplasm), encoded by phoE or ompF or ompN or ompC.
- L-Galactonate [extracellular space] ⇌ L-Galactonate [periplasm]. L-galactonate transport via diffusion (extracellular to periplasm), encoded by ompC or ompN or ompF or phoE.
- D-Galactonate [extracellular space] ⇌ D-Galactonate [periplasm]. D-galactonate transport via diffusion (extracellular to periplasm), encoded by phoE or ompF or ompN or ompC.
- D-Galactarate [extracellular space] ⇌ D-Galactarate [periplasm]. D-galactarte transport via diffusion (extracellular to periplasm), encoded by phoE or ompF or ompN or ompC.
- Galactitol [extracellular space] ⇌ Galactitol [periplasm]. Galactitol transport via diffusion (extracellular to periplasm), encoded by phoE or ompF or ompN or ompC.
- D-Galacturonate [extracellular space] ⇌ D-Galacturonate [periplasm]. D-galacturonate transport via diffusion (extracellular to periplasm), encoded by phoE or ompF or ompN or ompC.
- D-Galactose [extracellular space] ⇌ D-Galactose [periplasm]. D-galactose transport via diffusion (extracellular to periplasm), encoded by phoE or ompF or ompN or ompC.
- D-Glucosamine 6-phosphate [extracellular space] ⇌ D-Glucosamine 6-phosphate [periplasm]. D-glucosamine 6-phosphate transport via diffusion (extracellular to periplasm), encoded by phoE or ompF or ompN or ompC.
- D-Glucosamine [extracellular space] ⇌ D-Glucosamine [periplasm]. D-glucosamine transport via diffusion (extracellular to periplasm), encoded by phoE or ompF or ompN or ompC.
- Gamma-butyrobetaine [extracellular space] ⇌ Gamma-butyrobetaine [periplasm]. Gamma-butyrobetaine transport via diffusion (extracellular to periplasm), encoded by phoE or ompF or ompN or ompC.
- GDP [extracellular space] ⇌ GDP [periplasm]. GDP transport via diffusion (extracellular to periplasm), encoded by ompN or ompC or ompF or phoE.
- D-Gluconate [extracellular space] ⇌ D-Gluconate [periplasm]. D-gluconate transport via diffusion (extracellular to periplasm), encoded by phoE or ompF or ompN or ompC.
- D-Glucarate [extracellular space] ⇌ D-Glucarate [periplasm]. D-glucarate transport via diffusion (extracellular to periplasm), encoded by phoE or ompF or ompN or ompC.
- D-Glucuronate 1-phosphate [extracellular space] ⇌ D-Glucuronate 1-phosphate [periplasm]. D-glucuronate 1-phosphate transport via diffusion (extracellular to periplasm), encoded by phoE or ompF or ompN or ompC.
- D-Glucuronate [extracellular space] ⇌ D-Glucuronate [periplasm]. D-glucuronat transport via diffusion (extracellular to periplasm), encoded by phoE or ompF or ompN or ompC.
- D-Glucose [extracellular space] ⇌ D-Glucose [periplasm]. Glucose transport via diffusion (extracellular to periplasm), encoded by phoE or ompF or ompN or ompC.
- L-Glutamine [extracellular space] ⇌ L-Glutamine [periplasm]. L-glutamine transport via diffusion (extracellular to periplasm), encoded by phoE or ompF or ompN or ompC.
- L-Glutamate [extracellular space] ⇌ L-Glutamate [periplasm]. L-glutamate transport via diffusion (extracellular to periplasm), encoded by phoE or ompF or ompN or ompC.
- D-Glyceraldehyde [extracellular space] ⇌ D-Glyceraldehyde [periplasm]. Glyceraldehyde transport via diffusion (extracellular to periplasm), encoded by phoE or ompF or ompN or ompC.
- Glycine betaine [extracellular space] ⇌ Glycine betaine [periplasm]. Glycine betaine transport via diffusion (extracellular to periplasm), encoded by phoE or ompF or ompN or ompC.